Streptomycin biosynthesis - Burkholderia sp. THE68
KEGG pathway burt00521
Organism: Burkholderia sp. THE68 (Prokaryotes > Bacteria > Betaproteobacteria > Burkholderia)
Derived from the reference map by orthology, which does not show that the pathway is active here.
Only part of this genome's gene assignments is listed here.
Class: Metabolism > Biosynthesis of other secondary metabolites

dTDP-L-Rha biosynthesis, Glc-1P => dTDP-L-Rha (module M00793, complete in this genome):
1) D-Glucose 1-phosphate => dTDP-glucose. dTTP + D-Glucose 1-phosphate <=> Diphosphate + dTDP-glucose (R02328, EC 2.7.7.24). Catalysed by glucose-1-phosphate thymidylyltransferase: rmlA (BTHE68_19760).
2) dTDP-glucose => dTDP-4-oxo-6-deoxy-D-glucose. dTDP-glucose <=> dTDP-4-oxo-6-deoxy-D-glucose + H2O (R06513, EC 4.2.1.46). Catalysed by dTDP-glucose 4,6-dehydratase: rmlB (BTHE68_19770).
3) dTDP-4-oxo-6-deoxy-D-glucose <=> dTDP-4-dehydro-beta-L-rhamnose (R06514, EC 5.1.3.13). Catalysed by dTDP-4-dehydrorhamnose 3,5-epimerase: rfbC (BTHE68_19750).
4) dTDP-4-dehydro-beta-L-rhamnose => dTDP-L-rhamnose. dTDP-L-rhamnose + NADP+ <=> dTDP-4-dehydro-beta-L-rhamnose + NADPH + H+ (R02777, EC 1.1.1.133). Catalysed by dTDP-4-dehydrorhamnose reductase: BTHE68_15400, rfbD_2 (BTHE68_19740).

Further reactions:
D-Glucose 1-phosphate <=> D-Glucose 6-phosphate (R08639, EC 5.4.2.2). Catalysed by phosphomannomutase / phosphoglucomutase: BTHE68_19230.
1D-myo-Inositol 3-phosphate => myo-Inositol. 1D-myo-Inositol 3-phosphate + H2O <=> myo-Inositol + Orthophosphate (R01187, EC 3.1.3.25). Catalysed by myo-inositol-1(or 4)-monophosphatase: suhB (BTHE68_16150).
myo-Inositol => 2,4,6/3,5-Pentahydroxycyclohexanone. myo-Inositol + NAD+ <=> 2,4,6/3,5-Pentahydroxycyclohexanone + NADH + H+ (R01183, EC 1.1.1.18). Catalysed by myo-inositol 2-dehydrogenase / D-chiro-inositol 1-dehydrogenase: BTHE68_16910, BTHE68_62820.
D-Glucose => D-Glucose 6-phosphate. ATP + D-Glucose <=> ADP + D-Glucose 6-phosphate (R00299, EC 2.7.1.2). Catalysed by glucokinase: glk (BTHE68_07270).

Modules complete in this genome:
dTDP-L-Rha biosynthesis, Glc-1P => dTDP-L-Rha (M00793)
